CL_bin_12_pep (JianfengLiu1/Biohydrogen_GEMs_iMeta): Cysteine Metabolism
Organism: an organism or community that the file does not name
8 reactions and 4 genes.
The model file names no subsystems; reactions are grouped by the subsystem or pathway that their identifiers have in BiGG, VMH, KEGG or MetaCyc, so a group may be only a fragment of its pathway.

- Cys Gly + H2O → L-Cysteine + Glycine in the cytosol. Alanyl aminopeptidase (cys-gly) (EC 3.4.11.1, 3.4.11.2, 3.4.11.23, 3.4.13.-, 3.4.13.18), encoded by CL_bin_12_GM000148 or CL_bin_12_GM000811 or CL_bin_12_GM001398. Rhea 28783, 28784; KEGG R00899; MetaNetX MNXR95828.
- Acetyl-CoA + L-Serine ⇌ O-Acetyl-L-serine + Coenzyme A in the cytosol. Serine O-acetyltransferase (EC 2.3.1.30), no gene assigned. Rhea 24560, 24561; KEGG R00586; MetaNetX MNXR104275.
- O-Acetyl-L-serine + Reduced thioredoxin + Thiosulfate → Acetate + L-Cysteine + H+ + Sulfite + Oxidized thioredoxin in the cytosol. Cysteine synthase  Thiosulfate (EC 2.5.1.47, 2.5.1.49, 4.2.99.8), encoded by CL_bin_12_GM000747. KEGG R04859; MetaNetX MNXR95636.
- 5 H+ + 3 Nicotinamide adenine dinucleotide phosphate - reduced + Sulfite → 3 H2O + Hydrogen sulfide + 3 Nicotinamide adenine dinucleotide phosphate in the cytosol. Sulfite reductase (NADPH2) (EC 1.8.1.2), no gene assigned. Rhea 13801, 13802; KEGG R00858; MetaNetX MNXR104650.
- O-Acetyl-L-serine + Hydrogen sulfide → Acetate + L-Cysteine + H+ in the cytosol. Cysteine synthase (EC 2.5.1.47, 2.5.1.65), encoded by CL_bin_12_GM000747. Rhea 14829, 14830; KEGG R00897; MetaNetX MNXR97007.
- O-Acetyl-L-serine + Hydrogen sulfide → Acetate + L-Cysteine + H+ in the cytosol. Cysteine synthase (EC 2.5.1.47, 2.5.1.65), encoded by CL_bin_12_GM000747. Rhea 14829, 14830; KEGG R00897; MetaNetX MNXR97007.
- O-Acetyl-L-serine + Thiosulfate → Acetate + S-Sulfo-L-cysteine in the cytosol. O-acetyl-L-serine sulfhydrylase (EC 2.5.1.47), encoded by CL_bin_12_GM000747. Rhea 30891, 30892; KEGG R03132; MetaNetX MNXR95415.
- 2 Reduced glutathione + S-Sulfo-L-cysteine → L-Cysteine + Oxidized glutathione + H+ + Sulfite in the cytosol. S-sulfo-L-cysteine sulfite lyase, no gene assigned. MetaNetX MNXR104299.